One subsystem of AGORA2 Romboutsia nov ERR1022466, a genome-scale metabolic model of Romboutsia nov ERR1022466, version 2.01: 135 reactions and 114 genes (part 2 of 2).

reaction | equation | compartment | EC | gene rule | PMID
Glycyl-L-glutamate transport via ABC system | ATP [cytosol] + Glycyl-L-glutamate [extracellular space] + H2O [cytosol] -> ADP [cytosol] + Glycyl-L-glutamate [cytosol] + H+ [cytosol] + phosphate [cytosol] | several | - | (ERR1022466.contigs.RAST.CDS.429 or ERR1022466.contigs.RAST.CDS.1144) or (ERR1022466.contigs.RAST.CDS.427 or ERR1022466.contigs.RAST.CDS.1146) or (ERR1022466.contigs.RAST.CDS.1145 or ERR1022466.contigs.RAST.CDS.428) or (ERR1022466.contigs.RAST.CDS.1150 or ERR1022466.contigs.RAST.CDS.2693 or ERR1022466.contigs.RAST.CDS.1092 or ERR1022466.contigs.RAST.CDS.1149 or ERR1022466.contigs.RAST.CDS.425 or ERR1022466.contigs.RAST.CDS.873) | -
Transport of Glycylleucine by the Apical Pept1 Amino Acid Transporters | Glycylleucine [extracellular space] + H+ [extracellular space] -> Glycylleucine [cytosol] + H+ [cytosol] | several | - | (ERR1022466.contigs.RAST.CDS.1144 or ERR1022466.contigs.RAST.CDS.429) or (ERR1022466.contigs.RAST.CDS.1146 or ERR1022466.contigs.RAST.CDS.427) or (ERR1022466.contigs.RAST.CDS.428 or ERR1022466.contigs.RAST.CDS.1145) or (ERR1022466.contigs.RAST.CDS.1092 or ERR1022466.contigs.RAST.CDS.1150 or ERR1022466.contigs.RAST.CDS.2693 or ERR1022466.contigs.RAST.CDS.873 or ERR1022466.contigs.RAST.CDS.425 or ERR1022466.contigs.RAST.CDS.1149) | -
Glycyl-L-methionine transport via ABC system | ATP [cytosol] + Glycyl-L-methionine [extracellular space] + H2O [cytosol] -> ADP [cytosol] + Glycyl-L-methionine [cytosol] + H+ [cytosol] + phosphate [cytosol] | several | - | (ERR1022466.contigs.RAST.CDS.429 or ERR1022466.contigs.RAST.CDS.1144) or (ERR1022466.contigs.RAST.CDS.427 or ERR1022466.contigs.RAST.CDS.1146) or (ERR1022466.contigs.RAST.CDS.1145 or ERR1022466.contigs.RAST.CDS.428) or (ERR1022466.contigs.RAST.CDS.873 or ERR1022466.contigs.RAST.CDS.425 or ERR1022466.contigs.RAST.CDS.1149 or ERR1022466.contigs.RAST.CDS.1092 or ERR1022466.contigs.RAST.CDS.1150 or ERR1022466.contigs.RAST.CDS.2693) | -
Glycyl-L-phenylalanine transport via ABC system | ATP [cytosol] + Glycylphenylalanine [extracellular space] + H2O [cytosol] -> ADP [cytosol] + Glycylphenylalanine [cytosol] + H+ [cytosol] + phosphate [cytosol] | several | - | (ERR1022466.contigs.RAST.CDS.1144 or ERR1022466.contigs.RAST.CDS.429) or (ERR1022466.contigs.RAST.CDS.427 or ERR1022466.contigs.RAST.CDS.1146) or (ERR1022466.contigs.RAST.CDS.1145 or ERR1022466.contigs.RAST.CDS.428) or (ERR1022466.contigs.RAST.CDS.873 or ERR1022466.contigs.RAST.CDS.1149 or ERR1022466.contigs.RAST.CDS.425 or ERR1022466.contigs.RAST.CDS.1092 or ERR1022466.contigs.RAST.CDS.1150 or ERR1022466.contigs.RAST.CDS.2693) | -
Glycyl-L-proline transport via ABC system | ATP [cytosol] + Glycylproline [extracellular space] + H2O [cytosol] -> ADP [cytosol] + Glycylproline [cytosol] + H+ [cytosol] + phosphate [cytosol] | several | - | (ERR1022466.contigs.RAST.CDS.1144 or ERR1022466.contigs.RAST.CDS.429) or (ERR1022466.contigs.RAST.CDS.1146 or ERR1022466.contigs.RAST.CDS.427) or (ERR1022466.contigs.RAST.CDS.1145 or ERR1022466.contigs.RAST.CDS.428) or (ERR1022466.contigs.RAST.CDS.425 or ERR1022466.contigs.RAST.CDS.1149 or ERR1022466.contigs.RAST.CDS.873 or ERR1022466.contigs.RAST.CDS.1150 or ERR1022466.contigs.RAST.CDS.2693 or ERR1022466.contigs.RAST.CDS.1092) | -
Glycyl-L-tyrosine transport via ABC system | ATP [cytosol] + Glycyl-L-tyrosine [extracellular space] + H2O [cytosol] -> ADP [cytosol] + Glycyl-L-tyrosine [cytosol] + H+ [cytosol] + phosphate [cytosol] | several | - | (ERR1022466.contigs.RAST.CDS.1144 or ERR1022466.contigs.RAST.CDS.429) or (ERR1022466.contigs.RAST.CDS.1146 or ERR1022466.contigs.RAST.CDS.427) or (ERR1022466.contigs.RAST.CDS.1145 or ERR1022466.contigs.RAST.CDS.428) or (ERR1022466.contigs.RAST.CDS.1092 or ERR1022466.contigs.RAST.CDS.2693 or ERR1022466.contigs.RAST.CDS.1150 or ERR1022466.contigs.RAST.CDS.873 or ERR1022466.contigs.RAST.CDS.1149 or ERR1022466.contigs.RAST.CDS.425) | -
glycine reversible transport via sodium symport | Glycine [extracellular space] + Sodium [extracellular space] <-> Glycine [cytosol] + Sodium [cytosol] | several | - | ERR1022466.contigs.RAST.CDS.2796 or ERR1022466.contigs.RAST.CDS.1697 | -
H2O Transport via Diffusion | H2O [extracellular space] <-> H2O [cytosol] | several | - | - | -
Heme transport via ABC system | ATP [cytosol] + H2O [cytosol] + Protoheme [extracellular space] -> ADP [cytosol] + H+ [cytosol] + Protoheme [cytosol] + phosphate [cytosol] | several | 3.6.3.41 | - | -
hexanesulfonate transport via ABC system | ATP [cytosol] + H2O [cytosol] + hexanesulfonate [extracellular space] -> ADP [cytosol] + H+ [cytosol] + hexanesulfonate [cytosol] + phosphate [cytosol] | several | - | ERR1022466.contigs.RAST.CDS.233 and unknown genes | -
Mercury (Hg+2) ABC transporter | ATP [cytosol] + H2O [cytosol] + Hg2+ [cytosol] -> ADP [cytosol] + H+ [cytosol] + Hg2+ [extracellular space] + phosphate [cytosol] | several | - | ERR1022466.contigs.RAST.CDS.2782 or ERR1022466.contigs.RAST.CDS.1848 or ERR1022466.contigs.RAST.CDS.647 | -
L-histidine reversible transport via proton symport | H+ [extracellular space] + L-histidine [extracellular space] <-> H+ [cytosol] + L-histidine [cytosol] | several | - | - | -
Hypoxanthine transport irreversible | Hypoxanthine [extracellular space] -> Hypoxanthine [cytosol] | several | - | ERR1022466.contigs.RAST.CDS.1614 or ERR1022466.contigs.RAST.CDS.693 or ERR1022466.contigs.RAST.CDS.691 | -
L-isoleucine transport via ABC system | ATP [cytosol] + H2O [cytosol] + L-isoleucine [extracellular space] -> ADP [cytosol] + H+ [cytosol] + L-isoleucine [cytosol] + phosphate [cytosol] | several | - | ERR1022466.contigs.RAST.CDS.1800 | -
L-isoleucine reversible transport via proton symport | H+ [extracellular space] + L-isoleucine [extracellular space] <-> H+ [cytosol] + L-isoleucine [cytosol] | several | - | ERR1022466.contigs.RAST.CDS.1494 or ERR1022466.contigs.RAST.CDS.1104 | -
Indole transport via proton symport, reversible | H+ [extracellular space] + Indole [extracellular space] <-> H+ [cytosol] + Indole [cytosol] | several | - | - | -
Inosine Transport in via Proton Symport, Reversible | H+ [extracellular space] + Inosine [extracellular space] <-> H+ [cytosol] + Inosine [cytosol] | several | - | ERR1022466.contigs.RAST.CDS.3031 or ERR1022466.contigs.RAST.CDS.3043 | -
isethionate transport via ABC system | ATP [cytosol] + H2O [cytosol] + Isethionic acid [extracellular space] -> ADP [cytosol] + H+ [cytosol] + Isethionic acid [cytosol] + phosphate [cytosol] | several | - | unknown gene and ERR1022466.contigs.RAST.CDS.233 and unknown gene | -
L-cysteate transport via ABC system | L-cysteate(1-) [extracellular space] + ATP [cytosol] + H2O [cytosol] -> L-cysteate(1-) [cytosol] + ADP [cytosol] + H+ [cytosol] + phosphate [cytosol] | several | - | ERR1022466.contigs.RAST.CDS.233 and unknown genes | -
L-leucine transport via ABC system | ATP [cytosol] + H2O [cytosol] + L-leucine [extracellular space] -> ADP [cytosol] + H+ [cytosol] + L-leucine [cytosol] + phosphate [cytosol] | several | - | ERR1022466.contigs.RAST.CDS.1800 | -
L-leucine reversible transport via proton symport | H+ [extracellular space] + L-leucine [extracellular space] <-> H+ [cytosol] + L-leucine [cytosol] | several | - | ERR1022466.contigs.RAST.CDS.1494 or ERR1022466.contigs.RAST.CDS.1104 | -
L-lysine reversible transport via proton symport | H+ [extracellular space] + L-lysine [extracellular space] <-> H+ [cytosol] + L-lysine [cytosol] | several | - | ERR1022466.contigs.RAST.CDS.1286 | -
maltose transport via ABC system | ATP [cytosol] + H2O [cytosol] + Maltose [extracellular space] -> ADP [cytosol] + H+ [cytosol] + Maltose [cytosol] + phosphate [cytosol] | several | 3.6.3.19 | ERR1022466.contigs.RAST.CDS.2095 | -
maltose transport via PEP:Pyr PTS | Maltose [extracellular space] + Phosphoenolpyruvate [cytosol] -> Maltose 6-phosphate [cytosol] + Pyruvate [cytosol] | several | - | (ERR1022466.contigs.RAST.CDS.2467 or ERR1022466.contigs.RAST.CDS.1917) and ERR1022466.contigs.RAST.CDS.1312 and unknown gene and (ERR1022466.contigs.RAST.CDS.1917 or ERR1022466.contigs.RAST.CDS.2467) | -
D-mannose transport via PEP:Pyr PTS | D-Mannose [extracellular space] + Phosphoenolpyruvate [cytosol] -> D-Mannose 6-phosphate [cytosol] + Pyruvate [cytosol] | several | - | ERR1022466.contigs.RAST.CDS.1312 and unknown genes and ERR1022466.contigs.RAST.CDS.1319 | -
L-methionyl-L-alanine transport via ABC system | ATP [cytosol] + H2O [cytosol] + L-methionyl-L-alanine [extracellular space] -> ADP [cytosol] + H+ [cytosol] + L-methionyl-L-alanine [cytosol] + phosphate [cytosol] | several | - | (ERR1022466.contigs.RAST.CDS.429 or ERR1022466.contigs.RAST.CDS.1144) or (ERR1022466.contigs.RAST.CDS.427 or ERR1022466.contigs.RAST.CDS.1146) or (ERR1022466.contigs.RAST.CDS.1145 or ERR1022466.contigs.RAST.CDS.428) or (ERR1022466.contigs.RAST.CDS.873 or ERR1022466.contigs.RAST.CDS.425 or ERR1022466.contigs.RAST.CDS.1149 or ERR1022466.contigs.RAST.CDS.1092 or ERR1022466.contigs.RAST.CDS.2693 or ERR1022466.contigs.RAST.CDS.1150) | -
L-methionine reversible transport via proton symport | H+ [extracellular space] + L-methionine [extracellular space] <-> H+ [cytosol] + L-methionine [cytosol] | several | - | - | -
Menaquinone secretion (menaquinone 7) | Menaquinone 7 [extracellular space] -> Menaquinone 7 [cytosol] | several | - | - | -
mannitol transport via PEP:Pyr PTS | D-Mannitol [extracellular space] + Phosphoenolpyruvate [cytosol] -> D-Mannitol 1-phosphate [cytosol] + Pyruvate [cytosol] | several | - | unknown genes and ERR1022466.contigs.RAST.CDS.1312 and unknown genes | -
manganese transport in via proton symport | H+ [extracellular space] + Mn2+ [extracellular space] -> H+ [cytosol] + Mn2+ [cytosol] | several | - | - | -
MOPS transport via ABC system | ATP [cytosol] + H2O [cytosol] + 3-(n-Morpholino)Propanesulfonic Acid [extracellular space] -> ADP [cytosol] + H+ [cytosol] + 3-(n-Morpholino)Propanesulfonic Acid [cytosol] + phosphate [cytosol] | several | - | ERR1022466.contigs.RAST.CDS.233 and unknown genes | -
methanesulfonate transport via ABC system (periplasm) | ATP [cytosol] + H2O [cytosol] + methanesulfonate [extracellular space] -> ADP [cytosol] + H+ [cytosol] + methanesulfonate [cytosol] + phosphate [cytosol] | several | - | unknown gene and ERR1022466.contigs.RAST.CDS.233 and unknown gene | -
Nicotinic acid transport by proton symport reversible | H+ [cytosol] + Nicotinate [cytosol] <-> H+ [extracellular space] + Nicotinate [extracellular space] | several | - | - | -
Sodium Proton Antiporter (H:Na Is 1:1) | H+ [extracellular space] + Sodium [cytosol] <-> H+ [cytosol] + Sodium [extracellular space] | several | - | ERR1022466.contigs.RAST.CDS.2873 or (unknown gene and (ERR1022466.contigs.RAST.CDS.2538 or ERR1022466.contigs.RAST.CDS.2410)) | -
Transport of Ammonium ion | Ammonium [extracellular space] <-> Ammonium [cytosol] | several | 3.2.1.18 | - | -
O2 transport in via diffusion | O2 [extracellular space] -> O2 [cytosol] | several | - | - | -
Lead (Pb+2) ABC transporter | ATP [cytosol] + H2O [cytosol] + Lead [cytosol] -> ADP [cytosol] + H+ [cytosol] + Lead [extracellular space] + phosphate [cytosol] | several | - | ERR1022466.contigs.RAST.CDS.2782 or ERR1022466.contigs.RAST.CDS.1848 or ERR1022466.contigs.RAST.CDS.647 | -
L-phenylalanine reversible transport via proton symport | H+ [extracellular space] + L-phenylalanine [extracellular space] <-> H+ [cytosol] + L-phenylalanine [cytosol] | several | - | - | -
phosphate transport via ABC system | ATP [cytosol] + H2O [cytosol] + phosphate [extracellular space] -> ADP [cytosol] + H+ [cytosol] + 2 phosphate [cytosol] | several | 3.6.3.27 | ERR1022466.contigs.RAST.CDS.1204 and ERR1022466.contigs.RAST.CDS.1205 and ERR1022466.contigs.RAST.CDS.1203 and ERR1022466.contigs.RAST.CDS.1206 | -
PIt7ir | 3 Sodium [extracellular space] + phosphate [extracellular space] -> 3 Sodium [cytosol] + phosphate [cytosol] | several | - | ERR1022466.contigs.RAST.CDS.1028 or ERR1022466.contigs.RAST.CDS.430 or ERR1022466.contigs.RAST.CDS.1192 | -
Pantothenate sodium symporter | Sodium [extracellular space] + (R)-Pantothenate [extracellular space] -> Sodium [cytosol] + (R)-Pantothenate [cytosol] | several | - | ERR1022466.contigs.RAST.CDS.974 | -
Putrescine-ABC transport | ATP [cytosol] + H2O [cytosol] + Putrescine [extracellular space] -> ADP [cytosol] + H+ [cytosol] + phosphate [cytosol] + Putrescine [cytosol] | several | 3.6.3.31 | unknown gene and ERR1022466.contigs.RAST.CDS.246 and ERR1022466.contigs.RAST.CDS.247 and unknown genes and (ERR1022466.contigs.RAST.CDS.2196 or ERR1022466.contigs.RAST.CDS.248) and (ERR1022466.contigs.RAST.CDS.941 or ERR1022466.contigs.RAST.CDS.2633 or ERR1022466.contigs.RAST.CDS.245) | -
riboflavin transport in via proton symport reversible | H+ [extracellular space] + Riboflavin [extracellular space] <-> H+ [cytosol] + Riboflavin [cytosol] | several | - | ERR1022466.contigs.RAST.CDS.730 | -
salicin transport via PEP:Pyr PTS | Phosphoenolpyruvate [cytosol] + Salicin [extracellular space] -> Pyruvate [cytosol] + Salicin 6-phosphate [cytosol] | several | - | ERR1022466.contigs.RAST.CDS.1312 and unknown genes | -
D sorbitol transport via PEPPyr PTS | Phosphoenolpyruvate [cytosol] + D-glucitol [extracellular space] -> Pyruvate [cytosol] + D-Sorbitol 6-phosphate [cytosol] | several | - | unknown genes and ERR1022466.contigs.RAST.CDS.1312 and unknown gene | -
sulfate transport in via proton symport | H+ [extracellular space] + sulfate [extracellular space] <-> H+ [cytosol] + sulfate [cytosol] | several | - | ERR1022466.contigs.RAST.CDS.1597 | -
spermidine transport via ABC system | ATP [cytosol] + H2O [cytosol] + Spermidine [extracellular space] -> ADP [cytosol] + H+ [cytosol] + phosphate [cytosol] + Spermidine [cytosol] | several | 3.6.3.31 | ERR1022466.contigs.RAST.CDS.246 and unknown gene and ERR1022466.contigs.RAST.CDS.247 and unknown genes and (ERR1022466.contigs.RAST.CDS.248 or ERR1022466.contigs.RAST.CDS.2196) and (ERR1022466.contigs.RAST.CDS.2633 or ERR1022466.contigs.RAST.CDS.941 or ERR1022466.contigs.RAST.CDS.245) | -
succinate transport via proton symport | H+ [extracellular space] + Succinate [extracellular space] <-> H+ [cytosol] + Succinate [cytosol] | several | - | ERR1022466.contigs.RAST.CDS.2741 | -
sucrose transport via PEP:Pyr PTS | Phosphoenolpyruvate [cytosol] + Sucrose [extracellular space] -> Pyruvate [cytosol] + Sucrose 6-phosphate [cytosol] | several | 2.7.1.69 | ERR1022466.contigs.RAST.CDS.1312 and unknown genes | -
sulfoacetate transport via ABC system | ATP [cytosol] + H2O [cytosol] + sulfoacetate [extracellular space] -> ADP [cytosol] + H+ [cytosol] + phosphate [cytosol] + sulfoacetate [cytosol] | several | - | unknown gene and ERR1022466.contigs.RAST.CDS.233 and unknown gene | -
taurine transport via ABC system | ATP [cytosol] + H2O [cytosol] + Taurine [extracellular space] -> ADP [cytosol] + H+ [cytosol] + phosphate [cytosol] + Taurine [cytosol] | several | 3.6.3.36 | unknown genes and ERR1022466.contigs.RAST.CDS.233 | -
Thymidine Transport in via Proton Symport Reversible | H+ [extracellular space] + Thymidine [extracellular space] <-> H+ [cytosol] + Thymidine [cytosol] | several | - | ERR1022466.contigs.RAST.CDS.3031 or ERR1022466.contigs.RAST.CDS.3043 | -
thiamine transport via ABC system | ATP [cytosol] + H2O [cytosol] + Thiamin [extracellular space] -> ADP [cytosol] + H+ [cytosol] + phosphate [cytosol] + Thiamin [cytosol] | several | - | - | -
L-threonine reversible transport via proton symport | H+ [extracellular space] + L-threonine [extracellular space] <-> H+ [cytosol] + L-threonine [cytosol] | several | - | - | -
trehalose transport via PEP:Pyr PTS | Phosphoenolpyruvate [cytosol] + Trehalose [extracellular space] -> Pyruvate [cytosol] + alpha,alpha-Trehalose 6-phosphate [cytosol] | several | 2.7.1.69 | unknown gene and ERR1022466.contigs.RAST.CDS.1312 and unknown genes | -
L-tryptophan reversible transport via proton symport | H+ [extracellular space] + L-tryptophan [extracellular space] <-> H+ [cytosol] + L-tryptophan [cytosol] | several | - | - | -
L-tyrosine reversible transport via proton symport | H+ [extracellular space] + L-tyrosine [extracellular space] <-> H+ [cytosol] + L-tyrosine [cytosol] | several | - | - | -
uracil transport in via proton symport | H+ [extracellular space] + uracil [extracellular space] -> H+ [cytosol] + uracil [cytosol] | several | - | ERR1022466.contigs.RAST.CDS.1391 | -
Uridine Transport in via Proton Symport Reversible | H+ [extracellular space] + Uridine [extracellular space] <-> H+ [cytosol] + Uridine [cytosol] | several | - | ERR1022466.contigs.RAST.CDS.3031 or ERR1022466.contigs.RAST.CDS.3043 | -
L-valine transport via ABC system | ATP [cytosol] + H2O [cytosol] + L-valine [extracellular space] -> ADP [cytosol] + H+ [cytosol] + phosphate [cytosol] + L-valine [cytosol] | several | - | ERR1022466.contigs.RAST.CDS.1800 | -
L-valine reversible transport via proton symport | H+ [extracellular space] + L-valine [extracellular space] <-> H+ [cytosol] + L-valine [cytosol] | several | - | ERR1022466.contigs.RAST.CDS.1494 or ERR1022466.contigs.RAST.CDS.1104 | -
Major Facilitator (Mfs) Tcdb:2.A.18.6.3 | L-glutamate [extracellular space] + Sodium [extracellular space] -> L-glutamate [cytosol] + Sodium [cytosol] | several | - | (ERR1022466.contigs.RAST.CDS.3056 or ERR1022466.contigs.RAST.CDS.2823 or ERR1022466.contigs.RAST.CDS.1096) or ERR1022466.contigs.RAST.CDS.2210 or (ERR1022466.contigs.RAST.CDS.916 or ERR1022466.contigs.RAST.CDS.3127) | -
Major Facilitator(MFS) TCDB:2.A.1.14.6 | Chloride [extracellular space] <-> Chloride [cytosol] | several | - | ERR1022466.contigs.RAST.CDS.2679 or ERR1022466.contigs.RAST.CDS.979 | -
Copper transport via ABC system | ATP [cytosol] + Cu2+ [extracellular space] + H2O [cytosol] -> ADP [cytosol] + Cu2+ [cytosol] + H+ [cytosol] + phosphate [cytosol] | several | 3.6.3.4 | ERR1022466.contigs.RAST.CDS.2782 or ERR1022466.contigs.RAST.CDS.1848 or ERR1022466.contigs.RAST.CDS.647 | -
Copper export via ATPase | ATP [cytosol] + Cu2+ [cytosol] + H2O [cytosol] -> ADP [cytosol] + Cu2+ [extracellular space] + H+ [cytosol] + phosphate [cytosol] | several | 3.6.3, 3.6.3.4 | ERR1022466.contigs.RAST.CDS.647 or ERR1022466.contigs.RAST.CDS.1848 or ERR1022466.contigs.RAST.CDS.2782 | -
potassium transport via uniport reversible (facilitated diffusion) | potassium [extracellular space] <-> potassium [cytosol] | several | - | - | -
potassium proton antiporter irreversible | H+ [extracellular space] + potassium [cytosol] -> H+ [cytosol] + potassium [extracellular space] | several | - | ERR1022466.contigs.RAST.CDS.1947 or ERR1022466.contigs.RAST.CDS.2700 or (ERR1022466.contigs.RAST.CDS.1948 or ERR1022466.contigs.RAST.CDS.2698) | -
Zinc transport out via antiport | H+ [extracellular space] + potassium [extracellular space] + Zinc [cytosol] <-> H+ [cytosol] + potassium [cytosol] + Zinc [extracellular space] | several | - | - | -
magnesium transport via ABC system | ATP [cytosol] + H2O [cytosol] + magnesium [extracellular space] -> ADP [cytosol] + H+ [cytosol] + magnesium [cytosol] + phosphate [cytosol] | several | 3.6.3.2 | - | -
magnesium transport in/out via permease (no H+) | magnesium [cytosol] <-> magnesium [extracellular space] | several | - | ERR1022466.contigs.RAST.CDS.2970 | -
D-ribose transport out via ABC system | ATP [cytosol] + H2O [cytosol] + D-ribose [cytosol] -> ADP [cytosol] + H+ [cytosol] + phosphate [cytosol] + D-ribose [extracellular space] | several | - | (ERR1022466.contigs.RAST.CDS.1799 or ERR1022466.contigs.RAST.CDS.2830) and ERR1022466.contigs.RAST.CDS.2831 and ERR1022466.contigs.RAST.CDS.2832 and ERR1022466.contigs.RAST.CDS.2829 | -
D-ribose transport via ABC system | ATP [cytosol] + H2O [cytosol] + D-ribose [extracellular space] -> ADP [cytosol] + H+ [cytosol] + phosphate [cytosol] + D-ribose [cytosol] | several | 3.6.3.17 | ERR1022466.contigs.RAST.CDS.2829 and ERR1022466.contigs.RAST.CDS.2831 and (ERR1022466.contigs.RAST.CDS.2830 or ERR1022466.contigs.RAST.CDS.1799) and ERR1022466.contigs.RAST.CDS.2832 | -

Subsystem: Transport, extracellular